Gut microbiome atlas model msp_0955: genome-scale metabolic model of [Firmicutes] bacterium CAG:345 (metagenomic species pangenome msp_0955)
An automatically built model of a metagenomic species pangenome from the Human Gut Microbiome Atlas. It has no gene rules.

The model has 1194 reactions, 1225 metabolites and 0 genes. Metabolites by compartment: cytosol 1087, boundary 137, extracellularC 1.
The model file names no subsystems; reactions are grouped by the subsystem or pathway that their identifiers have in BiGG, VMH, KEGG or MetaCyc, so a group may be only a fragment of its pathway.

Subsystems (reactions, genes):
- Reactions with no subsystem: 352, 0
- Transport: 148, 0
- Exchange and demand reactions: 130, 0
- Purine metabolism: 55, 0
- Pyrimidine metabolism: 40, 0
- Fatty acid biosynthesis: 30, 0
- Galactose metabolism: 19, 0
- Metabolism of xenobiotics by cytochrome P450: 19, 0
- Cysteine and methionine metabolism: 18, 0
- Starch and sucrose metabolism: 17, 0
- Terpenoid backbone biosynthesis: 17, 0
- Aminoacyl-tRNA biosynthesis: 17, 0
- Glycolysis / Gluconeogenesis: 15, 0
- Amino sugar and nucleotide sugar metabolism: 14, 0
- Nicotinate and nicotinamide metabolism: 14, 0
- Glycine, serine and threonine metabolism: 13, 0
- Phenylalanine, tyrosine and tryptophan biosynthesis: 13, 0
- Pentose phosphate pathway: 12, 0
- Glycerolipid metabolism: 11, 0
- Pantothenate and CoA biosynthesis: 10, 0
- Porphyrin and chlorophyll metabolism: 10, 0
- Lysine biosynthesis: 10, 0
- Alanine, aspartate and glutamate metabolism: 9, 0
- Thiamine metabolism: 9, 0
- Peptidoglycan biosynthesis: 9, 0
- Drug metabolism - other enzymes: 9, 0
- Pentose and glucuronate interconversions: 8, 0
- Glycerophospholipid metabolism: 8, 0
- Valine, leucine and isoleucine biosynthesis: 8, 0
- One carbon pool by folate: 7, 0
- Pyruvate metabolism: 6, 0
- Butanoate metabolism: 6, 0
- Citrate cycle (TCA cycle): 5, 0
- Methane metabolism: 5, 0
- Fructose and mannose metabolism: 5, 0
- Glyoxylate and dicarboxylate metabolism: 4, 0
- Riboflavin metabolism: 4, 0
- Phenylalanine metabolism: 4, 0
- Arginine and proline metabolism: 4, 0
- Tryptophan metabolism: 4, 0
- Propanoate metabolism: 4, 0
- Benzoate degradation: 4, 0
- Primary bile acid biosynthesis: 4, 0
- Taurine and hypotaurine metabolism: 3, 0
- D-Glutamine and D-glutamate metabolism: 3, 0
- Sphingolipid metabolism: 3, 0
- Chloroalkane and chloroalkene degradation: 3, 0
- D-Alanine metabolism: 2, 0
- Synthesis and degradation of ketone bodies: 2, 0
- Lysine degradation: 2, 0
- Glutathione metabolism: 2, 0
- Sulfur metabolism: 2, 0
- Ubiquinone and other terpenoid-quinone biosynthesis: 2, 0
- Carbon fixation in photosynthetic organisms: 2, 0
- Biotin metabolism: 2, 0
- Nitrogen metabolism: 2, 0
- Cyanoamino acid metabolism: 2, 0
- Tyrosine metabolism: 2, 0
- Lipopolysaccharide biosynthesis: 2, 0
- Selenocompound metabolism: 2, 0
- Naphthalene degradation: 2, 0
- glycine betaine biosynthesis IV (from glycine): 2, 0
- Lipoic acid metabolism: 2, 0
- (aminomethyl)phosphonate degradation: 1, 0
- Tropane, piperidine and pyridine alkaloid biosynthesis: 1, 0
- Vitamin B6 metabolism: 1, 0
- Streptomycin biosynthesis: 1, 0
- S-methyl-5-thio-alpha-D-ribose 1-phosphate degradation II: 1, 0
- sedoheptulose bisphosphate bypass: 1, 0
- homospermidine biosynthesis: 1, 0
- L-lysine biosynthesis I: 1, 0
- Histidine metabolism: 1, 0
- superpathway of seleno-compound metabolism: 1, 0
- D-Arginine and D-ornithine metabolism: 1, 0
- Folate biosynthesis: 1, 0
- lactose degradation II: 1, 0
- Phenylpropanoid biosynthesis: 1, 0
- Aminobenzoate degradation: 1, 0
- Chlorocyclohexane and chlorobenzene degradation: 1, 0
- Styrene degradation: 1, 0
- Xylene degradation: 1, 0
- Biosynthesis of ansamycins: 1, 0
- Bisphenol degradation: 1, 0
- colanic acid building blocks biosynthesis: 1, 0
- kojibiose degradation: 1, 0
- long-chain fatty acid activation: 1, 0
- Fatty Acid Degradation: 1, 0
- N-Glycan biosynthesis: 1, 0
- Ether lipid metabolism: 1, 0
- Glycosphingolipid biosynthesis - ganglio series: 1, 0
- Penicillin and cephalosporin biosynthesis: 1, 0
- UREA CYCLE: 1, 0
- vancomycin resistance I: 1, 0
- Biosynthesis of unsaturated fatty acids: 1, 0
- superpathway of fatty acid biosynthesis II (plant): 1, 0
- superpathway of branched chain amino acid biosynthesis: 1, 0
- superpathway of phospholipid biosynthesis I (bacteria): 1, 0
- Flavone and flavonol biosynthesis: 1, 0
- Drug metabolism - cytochrome P450: 1, 0
- Fluorobenzoate degradation: 1, 0
- ketogluconate metabolism: 1, 0
- ATP biosynthesis: 1, 0
- L-leucine degradation I: 1, 0

Biomass reaction Biomass_Bacteria: 54.613 H2O + 59.98 ATP + 0.001787 NAD + 4.5e-05 NADH + 0.000335 NADPH + 0.000112 NADP + 0.000168 CoA + 0.01128 NH3 + 0.000223 FAD + 0.000223 Pyridoxal phosphate + 0.000223 S-Adenosyl-L-methionine + 0.000279 Acetyl-CoA + 0.2557 L-Glutamate + 0.000223 Heme + 0.003008 Mn2+ + 0.5953 Glycine + 0.003008 Zn2+ + 0.4991 L-Alanine + 0.2091 GTP + 0.3334 L-Lysine + 0.2342 L-Aspartate + 0.000223 GSH + 0.00376 Sulfate + 0.2874 L-Arginine + 0.1298 CTP + 0.2557 L-Glutamine + 0.2097 L-Serine + 0.000223 TPP + 0.003008 Cu2+ + 0.1493 L-Methionine + 0.1401 UTP + 0.004512 Ca2+ + 0.05523 L-Tryptophan + 0.18 L-Phenylalanine + 0.134 L-Tyrosine + 3.1e-05 Malonyl-CoA + 9.8e-05 Succinyl-CoA + 0.08899 L-Cysteine + 0.000223 Tetrahydrofolate + 0.004512 Cl- + 0.4378 L-Leucine + 0.02481 dATP + 0.03327 Putrescine + 0.0921 L-Histidine + 0.000223 5-10-Methylenetetrahydrofolate + 0.2148 L-Proline + 0.2342 L-Asparagine + 0.003008 Co2+ + 0.4119 L-Valine + 0.2465 L-Threonine + 0.000223 10-Formyltetrahydrofolate + 0.000223 Chorismate + 0.000223 Riboflavin + 0.02561 dGTP + 0.007519 Mg + 0.006744 Spermidine + 0.2823 L-Isoleucine + 0.000223 5-Methyltetrahydrofolate + 0.02561 dCTP + 0.02481 TTP + 0.000223 Siroheme + 5.5e-05 Bactoprenyl diphosphate + 0.006767 Fe2+ + 0.006767 fe3 + 0.001345 two linked disacharide tripeptide murein units (uncrosslinked, middle of chain) + 0.000605 two disacharide linked murein units, tripeptide crosslinked tetrapeptide (A2pm->D-ala) (middle of chain) + 0.005381 two linked disacharide tetrapeptide murein units (uncrosslinked, middle of chain) + 0.005448 two disacharide linked murein units, tetrapeptide corsslinked tetrapeptide (A2pm->D-ala) (middle of chain) + 0.000673 three disacharide linked murein units (tetrapeptide crosslinked tetrapeptide (A2pm->D-ala) & tetrapeptide corsslinked tetrapeptide (A2pm->D-ala)) (middle of chain) => 59.81 ADP + 58.8062 Phosphate + 0.7498 PPi + 59.81 H+ + Biomass